# Cardiolipin synthase (Cardiolipin synthase (CMP-forming), Crls1, UniProt Q80ZM8) (part 18 of 23)

Organism: Mus musculus

## Reactions catalysed
PG(18:2(9Z,12Z)/22:6(4Z,7Z,10Z,13Z,16Z,19Z)) + CDP-DG(22:5(7Z,10Z,13Z,16Z,19Z)/18:2(9Z,12Z)) => CL(18:2(9Z,12Z)/22:6(4Z,7Z,10Z,13Z,16Z,19Z)/22:5(7Z,10Z,13Z,16Z,19Z)/18:2(9Z,12Z)) + Cytidine monophosphate
PG(18:2(9Z,12Z)/22:6(4Z,7Z,10Z,13Z,16Z,19Z)) + CDP-DG(22:5(7Z,10Z,13Z,16Z,19Z)/22:5(4Z,7Z,10Z,13Z,16Z)) => CL(18:2(9Z,12Z)/22:6(4Z,7Z,10Z,13Z,16Z,19Z)/22:5(7Z,10Z,13Z,16Z,19Z)/22:5(4Z,7Z,10Z,13Z,16Z)) + Cytidine monophosphate
PG(18:2(9Z,12Z)/22:6(4Z,7Z,10Z,13Z,16Z,19Z)) + CDP-DG(22:5(7Z,10Z,13Z,16Z,19Z)/22:5(7Z,10Z,13Z,16Z,19Z)) => CL(18:2(9Z,12Z)/22:6(4Z,7Z,10Z,13Z,16Z,19Z)/22:5(7Z,10Z,13Z,16Z,19Z)/22:5(7Z,10Z,13Z,16Z,19Z)) + Cytidine monophosphate
PG(18:2(9Z,12Z)/22:6(4Z,7Z,10Z,13Z,16Z,19Z)) + CDP-DG(22:5(7Z,10Z,13Z,16Z,19Z)/22:6(4Z,7Z,10Z,13Z,16Z,19Z)) => CL(18:2(9Z,12Z)/22:6(4Z,7Z,10Z,13Z,16Z,19Z)/22:5(7Z,10Z,13Z,16Z,19Z)/22:6(4Z,7Z,10Z,13Z,16Z,19Z)) + Cytidine monophosphate
PG(18:2(9Z,12Z)/22:6(4Z,7Z,10Z,13Z,16Z,19Z)) + CDP-DG(22:6(4Z,7Z,10Z,13Z,16Z,19Z)/16:0) => CL(18:2(9Z,12Z)/22:6(4Z,7Z,10Z,13Z,16Z,19Z)/22:6(4Z,7Z,10Z,13Z,16Z,19Z)/16:0) + Cytidine monophosphate
PG(18:2(9Z,12Z)/22:6(4Z,7Z,10Z,13Z,16Z,19Z)) + CDP-DG(22:6(4Z,7Z,10Z,13Z,16Z,19Z)/16:1(9Z)) => CL(18:2(9Z,12Z)/22:6(4Z,7Z,10Z,13Z,16Z,19Z)/22:6(4Z,7Z,10Z,13Z,16Z,19Z)/16:1(9Z)) + Cytidine monophosphate
PG(18:2(9Z,12Z)/22:6(4Z,7Z,10Z,13Z,16Z,19Z)) + CDP-DG(22:6(4Z,7Z,10Z,13Z,16Z,19Z)/18:0) => CL(18:2(9Z,12Z)/22:6(4Z,7Z,10Z,13Z,16Z,19Z)/22:6(4Z,7Z,10Z,13Z,16Z,19Z)/18:0) + Cytidine monophosphate
PG(18:2(9Z,12Z)/22:6(4Z,7Z,10Z,13Z,16Z,19Z)) + CDP-DG(22:6(4Z,7Z,10Z,13Z,16Z,19Z)/18:1(11Z)) => CL(18:2(9Z,12Z)/22:6(4Z,7Z,10Z,13Z,16Z,19Z)/22:6(4Z,7Z,10Z,13Z,16Z,19Z)/18:1(11Z)) + Cytidine monophosphate
PG(18:2(9Z,12Z)/22:6(4Z,7Z,10Z,13Z,16Z,19Z)) + CDP-DG(22:6(4Z,7Z,10Z,13Z,16Z,19Z)/18:1(9Z)) => CL(18:2(9Z,12Z)/22:6(4Z,7Z,10Z,13Z,16Z,19Z)/22:6(4Z,7Z,10Z,13Z,16Z,19Z)/18:1(9Z)) + Cytidine monophosphate
PG(18:2(9Z,12Z)/22:6(4Z,7Z,10Z,13Z,16Z,19Z)) + CDP-DG(22:6(4Z,7Z,10Z,13Z,16Z,19Z)/18:2(9Z,12Z)) => CL(18:2(9Z,12Z)/22:6(4Z,7Z,10Z,13Z,16Z,19Z)/22:6(4Z,7Z,10Z,13Z,16Z,19Z)/18:2(9Z,12Z)) + Cytidine monophosphate
PG(18:2(9Z,12Z)/22:6(4Z,7Z,10Z,13Z,16Z,19Z)) + CDP-DG(22:6(4Z,7Z,10Z,13Z,16Z,19Z)/20:4(5Z,8Z,11Z,14Z)) => CL(18:2(9Z,12Z)/22:6(4Z,7Z,10Z,13Z,16Z,19Z)/22:6(4Z,7Z,10Z,13Z,16Z,19Z)/20:4(5Z,8Z,11Z,14Z)) + Cytidine monophosphate
PG(18:2(9Z,12Z)/22:6(4Z,7Z,10Z,13Z,16Z,19Z)) + CDP-DG(22:6(4Z,7Z,10Z,13Z,16Z,19Z)/22:5(4Z,7Z,10Z,13Z,16Z)) => CL(18:2(9Z,12Z)/22:6(4Z,7Z,10Z,13Z,16Z,19Z)/22:6(4Z,7Z,10Z,13Z,16Z,19Z)/22:5(4Z,7Z,10Z,13Z,16Z)) + Cytidine monophosphate
PG(18:2(9Z,12Z)/22:6(4Z,7Z,10Z,13Z,16Z,19Z)) + CDP-DG(22:6(4Z,7Z,10Z,13Z,16Z,19Z)/22:5(7Z,10Z,13Z,16Z,19Z)) => CL(18:2(9Z,12Z)/22:6(4Z,7Z,10Z,13Z,16Z,19Z)/22:6(4Z,7Z,10Z,13Z,16Z,19Z)/22:5(7Z,10Z,13Z,16Z,19Z)) + Cytidine monophosphate
PG(18:2(9Z,12Z)/22:6(4Z,7Z,10Z,13Z,16Z,19Z)) + CDP-DG(22:6(4Z,7Z,10Z,13Z,16Z,19Z)/22:6(4Z,7Z,10Z,13Z,16Z,19Z)) => CL(18:2(9Z,12Z)/22:6(4Z,7Z,10Z,13Z,16Z,19Z)/22:6(4Z,7Z,10Z,13Z,16Z,19Z)/22:6(4Z,7Z,10Z,13Z,16Z,19Z)) + Cytidine monophosphate
PG(20:1(11Z)/18:2(9Z,12Z)) + CDP-DG(18:1(11Z)/18:1(11Z)) => CL(20:1(11Z)/18:2(9Z,12Z)/18:1(11Z)/18:1(11Z)) + Cytidine monophosphate
PG(20:1(11Z)/18:2(9Z,12Z)) + CDP-DG(18:1(11Z)/18:1(9Z)) => CL(20:1(11Z)/18:2(9Z,12Z)/18:1(11Z)/18:1(9Z)) + Cytidine monophosphate
PG(20:1(11Z)/18:2(9Z,12Z)) + CDP-DG(18:1(9Z)/18:1(11Z)) => CL(20:1(11Z)/18:2(9Z,12Z)/18:1(9Z)/18:1(11Z)) + Cytidine monophosphate
PG(20:1(11Z)/18:2(9Z,12Z)) + CDP-DG(18:1(9Z)/18:1(9Z)) => CL(20:1(11Z)/18:2(9Z,12Z)/18:1(9Z)/18:1(9Z)) + Cytidine monophosphate
PG(20:1(11Z)/18:2(9Z,12Z)) + CDP-DG(18:2(9Z,12Z)/18:1(11Z)) => CL(20:1(11Z)/18:2(9Z,12Z)/18:2(9Z,12Z)/18:1(11Z)) + Cytidine monophosphate
PG(20:1(11Z)/18:2(9Z,12Z)) + CDP-DG(18:2(9Z,12Z)/18:1(9Z)) => CL(20:1(11Z)/18:2(9Z,12Z)/18:2(9Z,12Z)/18:1(9Z)) + Cytidine monophosphate
PG(20:2(11Z,14Z)/18:2(9Z,12Z)) + CDP-DG(18:2(9Z,12Z)/18:1(11Z)) => CL(20:2(11Z,14Z)/18:2(9Z,12Z)/18:2(9Z,12Z)/18:1(11Z)) + Cytidine monophosphate
PG(20:2(11Z,14Z)/18:2(9Z,12Z)) + CDP-DG(18:2(9Z,12Z)/18:1(9Z)) => CL(20:2(11Z,14Z)/18:2(9Z,12Z)/18:2(9Z,12Z)/18:1(9Z)) + Cytidine monophosphate
PG(20:2(11Z,14Z)/18:2(9Z,12Z)) + CDP-DG(18:2(9Z,12Z)/18:2(9Z,12Z)) => CL(20:2(11Z,14Z)/18:2(9Z,12Z)/18:2(9Z,12Z)/18:2(9Z,12Z)) + Cytidine monophosphate
PG(20:3(5Z,8Z,11Z)/18:2(9Z,12Z)) + CDP-DG(18:2(9Z,12Z)/18:2(9Z,12Z)) => CL(20:3(5Z,8Z,11Z)/18:2(9Z,12Z)/18:2(9Z,12Z)/18:2(9Z,12Z)) + Cytidine monophosphate
PG(20:3(5Z,8Z,11Z)/20:3(5Z,8Z,11Z)) + CDP-DG(18:2(9Z,12Z)/18:2(9Z,12Z)) => CL(20:3(5Z,8Z,11Z)/20:3(5Z,8Z,11Z)/18:2(9Z,12Z)/18:2(9Z,12Z)) + Cytidine monophosphate
PG(20:3(5Z,8Z,11Z)/20:3(8Z,11Z,14Z)) + CDP-DG(18:2(9Z,12Z)/18:2(9Z,12Z)) => CL(20:3(5Z,8Z,11Z)/20:3(8Z,11Z,14Z)/18:2(9Z,12Z)/18:2(9Z,12Z)) + Cytidine monophosphate
PG(20:3(8Z,11Z,14Z)/18:2(9Z,12Z)) + CDP-DG(18:2(9Z,12Z)/18:2(9Z,12Z)) => CL(20:3(8Z,11Z,14Z)/18:2(9Z,12Z)/18:2(9Z,12Z)/18:2(9Z,12Z)) + Cytidine monophosphate
PG(20:3(8Z,11Z,14Z)/20:3(5Z,8Z,11Z)) + CDP-DG(18:2(9Z,12Z)/18:2(9Z,12Z)) => CL(20:3(8Z,11Z,14Z)/20:3(5Z,8Z,11Z)/18:2(9Z,12Z)/18:2(9Z,12Z)) + Cytidine monophosphate
PG(20:3(8Z,11Z,14Z)/20:3(8Z,11Z,14Z)) + CDP-DG(18:2(9Z,12Z)/18:2(9Z,12Z)) => CL(20:3(8Z,11Z,14Z)/20:3(8Z,11Z,14Z)/18:2(9Z,12Z)/18:2(9Z,12Z)) + Cytidine monophosphate
PG(20:4(5Z,8Z,11Z,14Z)/16:0) + CDP-DG(20:4(5Z,8Z,11Z,14Z)/16:0) => CL(20:4(5Z,8Z,11Z,14Z)/16:0/20:4(5Z,8Z,11Z,14Z)/16:0) + Cytidine monophosphate
PG(20:4(5Z,8Z,11Z,14Z)/16:0) + CDP-DG(20:4(5Z,8Z,11Z,14Z)/16:1(9Z)) => CL(20:4(5Z,8Z,11Z,14Z)/16:0/20:4(5Z,8Z,11Z,14Z)/16:1(9Z)) + Cytidine monophosphate
PG(20:4(5Z,8Z,11Z,14Z)/16:0) + CDP-DG(20:4(5Z,8Z,11Z,14Z)/18:0) => CL(20:4(5Z,8Z,11Z,14Z)/16:0/20:4(5Z,8Z,11Z,14Z)/18:0) + Cytidine monophosphate
PG(20:4(5Z,8Z,11Z,14Z)/16:0) + CDP-DG(20:4(5Z,8Z,11Z,14Z)/18:1(11Z)) => CL(20:4(5Z,8Z,11Z,14Z)/16:0/20:4(5Z,8Z,11Z,14Z)/18:1(11Z)) + Cytidine monophosphate
PG(20:4(5Z,8Z,11Z,14Z)/16:0) + CDP-DG(20:4(5Z,8Z,11Z,14Z)/18:1(9Z)) => CL(20:4(5Z,8Z,11Z,14Z)/16:0/20:4(5Z,8Z,11Z,14Z)/18:1(9Z)) + Cytidine monophosphate
PG(20:4(5Z,8Z,11Z,14Z)/16:0) + CDP-DG(20:4(5Z,8Z,11Z,14Z)/18:2(9Z,12Z)) => CL(20:4(5Z,8Z,11Z,14Z)/16:0/20:4(5Z,8Z,11Z,14Z)/18:2(9Z,12Z)) + Cytidine monophosphate
PG(20:4(5Z,8Z,11Z,14Z)/16:0) + CDP-DG(20:4(5Z,8Z,11Z,14Z)/20:4(5Z,8Z,11Z,14Z)) => CL(20:4(5Z,8Z,11Z,14Z)/16:0/20:4(5Z,8Z,11Z,14Z)/20:4(5Z,8Z,11Z,14Z)) + Cytidine monophosphate
PG(20:4(5Z,8Z,11Z,14Z)/16:0) + CDP-DG(20:4(5Z,8Z,11Z,14Z)/22:5(4Z,7Z,10Z,13Z,16Z)) => CL(20:4(5Z,8Z,11Z,14Z)/16:0/20:4(5Z,8Z,11Z,14Z)/22:5(4Z,7Z,10Z,13Z,16Z)) + Cytidine monophosphate
PG(20:4(5Z,8Z,11Z,14Z)/16:0) + CDP-DG(20:4(5Z,8Z,11Z,14Z)/22:5(7Z,10Z,13Z,16Z,19Z)) => CL(20:4(5Z,8Z,11Z,14Z)/16:0/20:4(5Z,8Z,11Z,14Z)/22:5(7Z,10Z,13Z,16Z,19Z)) + Cytidine monophosphate
PG(20:4(5Z,8Z,11Z,14Z)/16:0) + CDP-DG(20:4(5Z,8Z,11Z,14Z)/22:6(4Z,7Z,10Z,13Z,16Z,19Z)) => CL(20:4(5Z,8Z,11Z,14Z)/16:0/20:4(5Z,8Z,11Z,14Z)/22:6(4Z,7Z,10Z,13Z,16Z,19Z)) + Cytidine monophosphate
PG(20:4(5Z,8Z,11Z,14Z)/16:0) + CDP-DG(22:5(4Z,7Z,10Z,13Z,16Z)/16:0) => CL(20:4(5Z,8Z,11Z,14Z)/16:0/22:5(4Z,7Z,10Z,13Z,16Z)/16:0) + Cytidine monophosphate
PG(20:4(5Z,8Z,11Z,14Z)/16:0) + CDP-DG(22:5(4Z,7Z,10Z,13Z,16Z)/20:4(5Z,8Z,11Z,14Z)) => CL(20:4(5Z,8Z,11Z,14Z)/16:0/22:5(4Z,7Z,10Z,13Z,16Z)/20:4(5Z,8Z,11Z,14Z)) + Cytidine monophosphate
PG(20:4(5Z,8Z,11Z,14Z)/16:0) + CDP-DG(22:5(4Z,7Z,10Z,13Z,16Z)/22:5(4Z,7Z,10Z,13Z,16Z)) => CL(20:4(5Z,8Z,11Z,14Z)/16:0/22:5(4Z,7Z,10Z,13Z,16Z)/22:5(4Z,7Z,10Z,13Z,16Z)) + Cytidine monophosphate
PG(20:4(5Z,8Z,11Z,14Z)/16:0) + CDP-DG(22:5(4Z,7Z,10Z,13Z,16Z)/22:5(7Z,10Z,13Z,16Z,19Z)) => CL(20:4(5Z,8Z,11Z,14Z)/16:0/22:5(4Z,7Z,10Z,13Z,16Z)/22:5(7Z,10Z,13Z,16Z,19Z)) + Cytidine monophosphate
PG(20:4(5Z,8Z,11Z,14Z)/16:0) + CDP-DG(22:5(7Z,10Z,13Z,16Z,19Z)/16:0) => CL(20:4(5Z,8Z,11Z,14Z)/16:0/22:5(7Z,10Z,13Z,16Z,19Z)/16:0) + Cytidine monophosphate
PG(20:4(5Z,8Z,11Z,14Z)/16:0) + CDP-DG(22:5(7Z,10Z,13Z,16Z,19Z)/20:4(5Z,8Z,11Z,14Z)) => CL(20:4(5Z,8Z,11Z,14Z)/16:0/22:5(7Z,10Z,13Z,16Z,19Z)/20:4(5Z,8Z,11Z,14Z)) + Cytidine monophosphate
PG(20:4(5Z,8Z,11Z,14Z)/16:0) + CDP-DG(22:5(7Z,10Z,13Z,16Z,19Z)/22:5(4Z,7Z,10Z,13Z,16Z)) => CL(20:4(5Z,8Z,11Z,14Z)/16:0/22:5(7Z,10Z,13Z,16Z,19Z)/22:5(4Z,7Z,10Z,13Z,16Z)) + Cytidine monophosphate
PG(20:4(5Z,8Z,11Z,14Z)/16:0) + CDP-DG(22:5(7Z,10Z,13Z,16Z,19Z)/22:5(7Z,10Z,13Z,16Z,19Z)) => CL(20:4(5Z,8Z,11Z,14Z)/16:0/22:5(7Z,10Z,13Z,16Z,19Z)/22:5(7Z,10Z,13Z,16Z,19Z)) + Cytidine monophosphate
PG(20:4(5Z,8Z,11Z,14Z)/16:0) + CDP-DG(22:6(4Z,7Z,10Z,13Z,16Z,19Z)/16:0) => CL(20:4(5Z,8Z,11Z,14Z)/16:0/22:6(4Z,7Z,10Z,13Z,16Z,19Z)/16:0) + Cytidine monophosphate
PG(20:4(5Z,8Z,11Z,14Z)/16:0) + CDP-DG(22:6(4Z,7Z,10Z,13Z,16Z,19Z)/20:4(5Z,8Z,11Z,14Z)) => CL(20:4(5Z,8Z,11Z,14Z)/16:0/22:6(4Z,7Z,10Z,13Z,16Z,19Z)/20:4(5Z,8Z,11Z,14Z)) + Cytidine monophosphate
PG(20:4(5Z,8Z,11Z,14Z)/16:0) + CDP-DG(22:6(4Z,7Z,10Z,13Z,16Z,19Z)/22:6(4Z,7Z,10Z,13Z,16Z,19Z)) => CL(20:4(5Z,8Z,11Z,14Z)/16:0/22:6(4Z,7Z,10Z,13Z,16Z,19Z)/22:6(4Z,7Z,10Z,13Z,16Z,19Z)) + Cytidine monophosphate
PG(20:4(5Z,8Z,11Z,14Z)/16:1(9Z)) + CDP-DG(20:4(5Z,8Z,11Z,14Z)/16:1(9Z)) => CL(20:4(5Z,8Z,11Z,14Z)/16:1(9Z)/20:4(5Z,8Z,11Z,14Z)/16:1(9Z)) + Cytidine monophosphate
PG(20:4(5Z,8Z,11Z,14Z)/16:1(9Z)) + CDP-DG(20:4(5Z,8Z,11Z,14Z)/18:1(11Z)) => CL(20:4(5Z,8Z,11Z,14Z)/16:1(9Z)/20:4(5Z,8Z,11Z,14Z)/18:1(11Z)) + Cytidine monophosphate
PG(20:4(5Z,8Z,11Z,14Z)/16:1(9Z)) + CDP-DG(20:4(5Z,8Z,11Z,14Z)/18:1(9Z)) => CL(20:4(5Z,8Z,11Z,14Z)/16:1(9Z)/20:4(5Z,8Z,11Z,14Z)/18:1(9Z)) + Cytidine monophosphate
PG(20:4(5Z,8Z,11Z,14Z)/16:1(9Z)) + CDP-DG(20:4(5Z,8Z,11Z,14Z)/18:2(9Z,12Z)) => CL(20:4(5Z,8Z,11Z,14Z)/16:1(9Z)/20:4(5Z,8Z,11Z,14Z)/18:2(9Z,12Z)) + Cytidine monophosphate
PG(20:4(5Z,8Z,11Z,14Z)/16:1(9Z)) + CDP-DG(20:4(5Z,8Z,11Z,14Z)/20:4(5Z,8Z,11Z,14Z)) => CL(20:4(5Z,8Z,11Z,14Z)/16:1(9Z)/20:4(5Z,8Z,11Z,14Z)/20:4(5Z,8Z,11Z,14Z)) + Cytidine monophosphate
PG(20:4(5Z,8Z,11Z,14Z)/16:1(9Z)) + CDP-DG(20:4(5Z,8Z,11Z,14Z)/22:5(4Z,7Z,10Z,13Z,16Z)) => CL(20:4(5Z,8Z,11Z,14Z)/16:1(9Z)/20:4(5Z,8Z,11Z,14Z)/22:5(4Z,7Z,10Z,13Z,16Z)) + Cytidine monophosphate
PG(20:4(5Z,8Z,11Z,14Z)/16:1(9Z)) + CDP-DG(20:4(5Z,8Z,11Z,14Z)/22:5(7Z,10Z,13Z,16Z,19Z)) => CL(20:4(5Z,8Z,11Z,14Z)/16:1(9Z)/20:4(5Z,8Z,11Z,14Z)/22:5(7Z,10Z,13Z,16Z,19Z)) + Cytidine monophosphate
PG(20:4(5Z,8Z,11Z,14Z)/16:1(9Z)) + CDP-DG(20:4(5Z,8Z,11Z,14Z)/22:6(4Z,7Z,10Z,13Z,16Z,19Z)) => CL(20:4(5Z,8Z,11Z,14Z)/16:1(9Z)/20:4(5Z,8Z,11Z,14Z)/22:6(4Z,7Z,10Z,13Z,16Z,19Z)) + Cytidine monophosphate
PG(20:4(5Z,8Z,11Z,14Z)/16:1(9Z)) + CDP-DG(22:5(4Z,7Z,10Z,13Z,16Z)/16:1(9Z)) => CL(20:4(5Z,8Z,11Z,14Z)/16:1(9Z)/22:5(4Z,7Z,10Z,13Z,16Z)/16:1(9Z)) + Cytidine monophosphate
PG(20:4(5Z,8Z,11Z,14Z)/16:1(9Z)) + CDP-DG(22:5(4Z,7Z,10Z,13Z,16Z)/20:4(5Z,8Z,11Z,14Z)) => CL(20:4(5Z,8Z,11Z,14Z)/16:1(9Z)/22:5(4Z,7Z,10Z,13Z,16Z)/20:4(5Z,8Z,11Z,14Z)) + Cytidine monophosphate
PG(20:4(5Z,8Z,11Z,14Z)/16:1(9Z)) + CDP-DG(22:5(4Z,7Z,10Z,13Z,16Z)/22:5(4Z,7Z,10Z,13Z,16Z)) => CL(20:4(5Z,8Z,11Z,14Z)/16:1(9Z)/22:5(4Z,7Z,10Z,13Z,16Z)/22:5(4Z,7Z,10Z,13Z,16Z)) + Cytidine monophosphate
PG(20:4(5Z,8Z,11Z,14Z)/16:1(9Z)) + CDP-DG(22:5(4Z,7Z,10Z,13Z,16Z)/22:5(7Z,10Z,13Z,16Z,19Z)) => CL(20:4(5Z,8Z,11Z,14Z)/16:1(9Z)/22:5(4Z,7Z,10Z,13Z,16Z)/22:5(7Z,10Z,13Z,16Z,19Z)) + Cytidine monophosphate
PG(20:4(5Z,8Z,11Z,14Z)/16:1(9Z)) + CDP-DG(22:5(7Z,10Z,13Z,16Z,19Z)/16:1(9Z)) => CL(20:4(5Z,8Z,11Z,14Z)/16:1(9Z)/22:5(7Z,10Z,13Z,16Z,19Z)/16:1(9Z)) + Cytidine monophosphate
PG(20:4(5Z,8Z,11Z,14Z)/16:1(9Z)) + CDP-DG(22:5(7Z,10Z,13Z,16Z,19Z)/20:4(5Z,8Z,11Z,14Z)) => CL(20:4(5Z,8Z,11Z,14Z)/16:1(9Z)/22:5(7Z,10Z,13Z,16Z,19Z)/20:4(5Z,8Z,11Z,14Z)) + Cytidine monophosphate
PG(20:4(5Z,8Z,11Z,14Z)/16:1(9Z)) + CDP-DG(22:5(7Z,10Z,13Z,16Z,19Z)/22:5(4Z,7Z,10Z,13Z,16Z)) => CL(20:4(5Z,8Z,11Z,14Z)/16:1(9Z)/22:5(7Z,10Z,13Z,16Z,19Z)/22:5(4Z,7Z,10Z,13Z,16Z)) + Cytidine monophosphate
PG(20:4(5Z,8Z,11Z,14Z)/16:1(9Z)) + CDP-DG(22:5(7Z,10Z,13Z,16Z,19Z)/22:5(7Z,10Z,13Z,16Z,19Z)) => CL(20:4(5Z,8Z,11Z,14Z)/16:1(9Z)/22:5(7Z,10Z,13Z,16Z,19Z)/22:5(7Z,10Z,13Z,16Z,19Z)) + Cytidine monophosphate
PG(20:4(5Z,8Z,11Z,14Z)/16:1(9Z)) + CDP-DG(22:6(4Z,7Z,10Z,13Z,16Z,19Z)/16:1(9Z)) => CL(20:4(5Z,8Z,11Z,14Z)/16:1(9Z)/22:6(4Z,7Z,10Z,13Z,16Z,19Z)/16:1(9Z)) + Cytidine monophosphate
PG(20:4(5Z,8Z,11Z,14Z)/16:1(9Z)) + CDP-DG(22:6(4Z,7Z,10Z,13Z,16Z,19Z)/20:4(5Z,8Z,11Z,14Z)) => CL(20:4(5Z,8Z,11Z,14Z)/16:1(9Z)/22:6(4Z,7Z,10Z,13Z,16Z,19Z)/20:4(5Z,8Z,11Z,14Z)) + Cytidine monophosphate
PG(20:4(5Z,8Z,11Z,14Z)/16:1(9Z)) + CDP-DG(22:6(4Z,7Z,10Z,13Z,16Z,19Z)/22:6(4Z,7Z,10Z,13Z,16Z,19Z)) => CL(20:4(5Z,8Z,11Z,14Z)/16:1(9Z)/22:6(4Z,7Z,10Z,13Z,16Z,19Z)/22:6(4Z,7Z,10Z,13Z,16Z,19Z)) + Cytidine monophosphate
PG(20:4(5Z,8Z,11Z,14Z)/18:0) + CDP-DG(20:4(5Z,8Z,11Z,14Z)/16:1(9Z)) => CL(20:4(5Z,8Z,11Z,14Z)/18:0/20:4(5Z,8Z,11Z,14Z)/16:1(9Z)) + Cytidine monophosphate
PG(20:4(5Z,8Z,11Z,14Z)/18:0) + CDP-DG(20:4(5Z,8Z,11Z,14Z)/18:0) => CL(20:4(5Z,8Z,11Z,14Z)/18:0/20:4(5Z,8Z,11Z,14Z)/18:0) + Cytidine monophosphate
PG(20:4(5Z,8Z,11Z,14Z)/18:0) + CDP-DG(20:4(5Z,8Z,11Z,14Z)/18:1(11Z)) => CL(20:4(5Z,8Z,11Z,14Z)/18:0/20:4(5Z,8Z,11Z,14Z)/18:1(11Z)) + Cytidine monophosphate
PG(20:4(5Z,8Z,11Z,14Z)/18:0) + CDP-DG(20:4(5Z,8Z,11Z,14Z)/18:1(9Z)) => CL(20:4(5Z,8Z,11Z,14Z)/18:0/20:4(5Z,8Z,11Z,14Z)/18:1(9Z)) + Cytidine monophosphate
PG(20:4(5Z,8Z,11Z,14Z)/18:0) + CDP-DG(20:4(5Z,8Z,11Z,14Z)/18:2(9Z,12Z)) => CL(20:4(5Z,8Z,11Z,14Z)/18:0/20:4(5Z,8Z,11Z,14Z)/18:2(9Z,12Z)) + Cytidine monophosphate
PG(20:4(5Z,8Z,11Z,14Z)/18:0) + CDP-DG(20:4(5Z,8Z,11Z,14Z)/20:4(5Z,8Z,11Z,14Z)) => CL(20:4(5Z,8Z,11Z,14Z)/18:0/20:4(5Z,8Z,11Z,14Z)/20:4(5Z,8Z,11Z,14Z)) + Cytidine monophosphate
PG(20:4(5Z,8Z,11Z,14Z)/18:0) + CDP-DG(20:4(5Z,8Z,11Z,14Z)/22:5(4Z,7Z,10Z,13Z,16Z)) => CL(20:4(5Z,8Z,11Z,14Z)/18:0/20:4(5Z,8Z,11Z,14Z)/22:5(4Z,7Z,10Z,13Z,16Z)) + Cytidine monophosphate
PG(20:4(5Z,8Z,11Z,14Z)/18:0) + CDP-DG(20:4(5Z,8Z,11Z,14Z)/22:5(7Z,10Z,13Z,16Z,19Z)) => CL(20:4(5Z,8Z,11Z,14Z)/18:0/20:4(5Z,8Z,11Z,14Z)/22:5(7Z,10Z,13Z,16Z,19Z)) + Cytidine monophosphate
PG(20:4(5Z,8Z,11Z,14Z)/18:0) + CDP-DG(20:4(5Z,8Z,11Z,14Z)/22:6(4Z,7Z,10Z,13Z,16Z,19Z)) => CL(20:4(5Z,8Z,11Z,14Z)/18:0/20:4(5Z,8Z,11Z,14Z)/22:6(4Z,7Z,10Z,13Z,16Z,19Z)) + Cytidine monophosphate
PG(20:4(5Z,8Z,11Z,14Z)/18:0) + CDP-DG(22:5(4Z,7Z,10Z,13Z,16Z)/18:0) => CL(20:4(5Z,8Z,11Z,14Z)/18:0/22:5(4Z,7Z,10Z,13Z,16Z)/18:0) + Cytidine monophosphate
PG(20:4(5Z,8Z,11Z,14Z)/18:0) + CDP-DG(22:5(4Z,7Z,10Z,13Z,16Z)/20:4(5Z,8Z,11Z,14Z)) => CL(20:4(5Z,8Z,11Z,14Z)/18:0/22:5(4Z,7Z,10Z,13Z,16Z)/20:4(5Z,8Z,11Z,14Z)) + Cytidine monophosphate
PG(20:4(5Z,8Z,11Z,14Z)/18:0) + CDP-DG(22:5(4Z,7Z,10Z,13Z,16Z)/22:5(4Z,7Z,10Z,13Z,16Z)) => CL(20:4(5Z,8Z,11Z,14Z)/18:0/22:5(4Z,7Z,10Z,13Z,16Z)/22:5(4Z,7Z,10Z,13Z,16Z)) + Cytidine monophosphate
PG(20:4(5Z,8Z,11Z,14Z)/18:0) + CDP-DG(22:5(4Z,7Z,10Z,13Z,16Z)/22:5(7Z,10Z,13Z,16Z,19Z)) => CL(20:4(5Z,8Z,11Z,14Z)/18:0/22:5(4Z,7Z,10Z,13Z,16Z)/22:5(7Z,10Z,13Z,16Z,19Z)) + Cytidine monophosphate
PG(20:4(5Z,8Z,11Z,14Z)/18:0) + CDP-DG(22:5(7Z,10Z,13Z,16Z,19Z)/18:0) => CL(20:4(5Z,8Z,11Z,14Z)/18:0/22:5(7Z,10Z,13Z,16Z,19Z)/18:0) + Cytidine monophosphate
PG(20:4(5Z,8Z,11Z,14Z)/18:0) + CDP-DG(22:5(7Z,10Z,13Z,16Z,19Z)/20:4(5Z,8Z,11Z,14Z)) => CL(20:4(5Z,8Z,11Z,14Z)/18:0/22:5(7Z,10Z,13Z,16Z,19Z)/20:4(5Z,8Z,11Z,14Z)) + Cytidine monophosphate
PG(20:4(5Z,8Z,11Z,14Z)/18:0) + CDP-DG(22:5(7Z,10Z,13Z,16Z,19Z)/22:5(4Z,7Z,10Z,13Z,16Z)) => CL(20:4(5Z,8Z,11Z,14Z)/18:0/22:5(7Z,10Z,13Z,16Z,19Z)/22:5(4Z,7Z,10Z,13Z,16Z)) + Cytidine monophosphate
PG(20:4(5Z,8Z,11Z,14Z)/18:0) + CDP-DG(22:5(7Z,10Z,13Z,16Z,19Z)/22:5(7Z,10Z,13Z,16Z,19Z)) => CL(20:4(5Z,8Z,11Z,14Z)/18:0/22:5(7Z,10Z,13Z,16Z,19Z)/22:5(7Z,10Z,13Z,16Z,19Z)) + Cytidine monophosphate
PG(20:4(5Z,8Z,11Z,14Z)/18:0) + CDP-DG(22:6(4Z,7Z,10Z,13Z,16Z,19Z)/18:0) => CL(20:4(5Z,8Z,11Z,14Z)/18:0/22:6(4Z,7Z,10Z,13Z,16Z,19Z)/18:0) + Cytidine monophosphate
PG(20:4(5Z,8Z,11Z,14Z)/18:0) + CDP-DG(22:6(4Z,7Z,10Z,13Z,16Z,19Z)/20:4(5Z,8Z,11Z,14Z)) => CL(20:4(5Z,8Z,11Z,14Z)/18:0/22:6(4Z,7Z,10Z,13Z,16Z,19Z)/20:4(5Z,8Z,11Z,14Z)) + Cytidine monophosphate
PG(20:4(5Z,8Z,11Z,14Z)/18:0) + CDP-DG(22:6(4Z,7Z,10Z,13Z,16Z,19Z)/22:6(4Z,7Z,10Z,13Z,16Z,19Z)) => CL(20:4(5Z,8Z,11Z,14Z)/18:0/22:6(4Z,7Z,10Z,13Z,16Z,19Z)/22:6(4Z,7Z,10Z,13Z,16Z,19Z)) + Cytidine monophosphate
PG(20:4(5Z,8Z,11Z,14Z)/18:1(11Z)) + CDP-DG(20:4(5Z,8Z,11Z,14Z)/18:1(11Z)) => CL(20:4(5Z,8Z,11Z,14Z)/18:1(11Z)/20:4(5Z,8Z,11Z,14Z)/18:1(11Z)) + Cytidine monophosphate
PG(20:4(5Z,8Z,11Z,14Z)/18:1(11Z)) + CDP-DG(20:4(5Z,8Z,11Z,14Z)/18:1(9Z)) => CL(20:4(5Z,8Z,11Z,14Z)/18:1(11Z)/20:4(5Z,8Z,11Z,14Z)/18:1(9Z)) + Cytidine monophosphate
PG(20:4(5Z,8Z,11Z,14Z)/18:1(11Z)) + CDP-DG(20:4(5Z,8Z,11Z,14Z)/18:2(9Z,12Z)) => CL(20:4(5Z,8Z,11Z,14Z)/18:1(11Z)/20:4(5Z,8Z,11Z,14Z)/18:2(9Z,12Z)) + Cytidine monophosphate
PG(20:4(5Z,8Z,11Z,14Z)/18:1(11Z)) + CDP-DG(20:4(5Z,8Z,11Z,14Z)/20:4(5Z,8Z,11Z,14Z)) => CL(20:4(5Z,8Z,11Z,14Z)/18:1(11Z)/20:4(5Z,8Z,11Z,14Z)/20:4(5Z,8Z,11Z,14Z)) + Cytidine monophosphate
PG(20:4(5Z,8Z,11Z,14Z)/18:1(11Z)) + CDP-DG(20:4(5Z,8Z,11Z,14Z)/22:5(4Z,7Z,10Z,13Z,16Z)) => CL(20:4(5Z,8Z,11Z,14Z)/18:1(11Z)/20:4(5Z,8Z,11Z,14Z)/22:5(4Z,7Z,10Z,13Z,16Z)) + Cytidine monophosphate
PG(20:4(5Z,8Z,11Z,14Z)/18:1(11Z)) + CDP-DG(20:4(5Z,8Z,11Z,14Z)/22:5(7Z,10Z,13Z,16Z,19Z)) => CL(20:4(5Z,8Z,11Z,14Z)/18:1(11Z)/20:4(5Z,8Z,11Z,14Z)/22:5(7Z,10Z,13Z,16Z,19Z)) + Cytidine monophosphate
PG(20:4(5Z,8Z,11Z,14Z)/18:1(11Z)) + CDP-DG(20:4(5Z,8Z,11Z,14Z)/22:6(4Z,7Z,10Z,13Z,16Z,19Z)) => CL(20:4(5Z,8Z,11Z,14Z)/18:1(11Z)/20:4(5Z,8Z,11Z,14Z)/22:6(4Z,7Z,10Z,13Z,16Z,19Z)) + Cytidine monophosphate
PG(20:4(5Z,8Z,11Z,14Z)/18:1(11Z)) + CDP-DG(22:5(4Z,7Z,10Z,13Z,16Z)/18:1(11Z)) => CL(20:4(5Z,8Z,11Z,14Z)/18:1(11Z)/22:5(4Z,7Z,10Z,13Z,16Z)/18:1(11Z)) + Cytidine monophosphate
PG(20:4(5Z,8Z,11Z,14Z)/18:1(11Z)) + CDP-DG(22:5(4Z,7Z,10Z,13Z,16Z)/18:1(9Z)) => CL(20:4(5Z,8Z,11Z,14Z)/18:1(11Z)/22:5(4Z,7Z,10Z,13Z,16Z)/18:1(9Z)) + Cytidine monophosphate
PG(20:4(5Z,8Z,11Z,14Z)/18:1(11Z)) + CDP-DG(22:5(4Z,7Z,10Z,13Z,16Z)/20:4(5Z,8Z,11Z,14Z)) => CL(20:4(5Z,8Z,11Z,14Z)/18:1(11Z)/22:5(4Z,7Z,10Z,13Z,16Z)/20:4(5Z,8Z,11Z,14Z)) + Cytidine monophosphate
PG(20:4(5Z,8Z,11Z,14Z)/18:1(11Z)) + CDP-DG(22:5(4Z,7Z,10Z,13Z,16Z)/22:5(4Z,7Z,10Z,13Z,16Z)) => CL(20:4(5Z,8Z,11Z,14Z)/18:1(11Z)/22:5(4Z,7Z,10Z,13Z,16Z)/22:5(4Z,7Z,10Z,13Z,16Z)) + Cytidine monophosphate
PG(20:4(5Z,8Z,11Z,14Z)/18:1(11Z)) + CDP-DG(22:5(4Z,7Z,10Z,13Z,16Z)/22:5(7Z,10Z,13Z,16Z,19Z)) => CL(20:4(5Z,8Z,11Z,14Z)/18:1(11Z)/22:5(4Z,7Z,10Z,13Z,16Z)/22:5(7Z,10Z,13Z,16Z,19Z)) + Cytidine monophosphate
PG(20:4(5Z,8Z,11Z,14Z)/18:1(11Z)) + CDP-DG(22:5(7Z,10Z,13Z,16Z,19Z)/18:1(11Z)) => CL(20:4(5Z,8Z,11Z,14Z)/18:1(11Z)/22:5(7Z,10Z,13Z,16Z,19Z)/18:1(11Z)) + Cytidine monophosphate
PG(20:4(5Z,8Z,11Z,14Z)/18:1(11Z)) + CDP-DG(22:5(7Z,10Z,13Z,16Z,19Z)/18:1(9Z)) => CL(20:4(5Z,8Z,11Z,14Z)/18:1(11Z)/22:5(7Z,10Z,13Z,16Z,19Z)/18:1(9Z)) + Cytidine monophosphate
PG(20:4(5Z,8Z,11Z,14Z)/18:1(11Z)) + CDP-DG(22:5(7Z,10Z,13Z,16Z,19Z)/20:4(5Z,8Z,11Z,14Z)) => CL(20:4(5Z,8Z,11Z,14Z)/18:1(11Z)/22:5(7Z,10Z,13Z,16Z,19Z)/20:4(5Z,8Z,11Z,14Z)) + Cytidine monophosphate
PG(20:4(5Z,8Z,11Z,14Z)/18:1(11Z)) + CDP-DG(22:5(7Z,10Z,13Z,16Z,19Z)/22:5(4Z,7Z,10Z,13Z,16Z)) => CL(20:4(5Z,8Z,11Z,14Z)/18:1(11Z)/22:5(7Z,10Z,13Z,16Z,19Z)/22:5(4Z,7Z,10Z,13Z,16Z)) + Cytidine monophosphate
PG(20:4(5Z,8Z,11Z,14Z)/18:1(11Z)) + CDP-DG(22:5(7Z,10Z,13Z,16Z,19Z)/22:5(7Z,10Z,13Z,16Z,19Z)) => CL(20:4(5Z,8Z,11Z,14Z)/18:1(11Z)/22:5(7Z,10Z,13Z,16Z,19Z)/22:5(7Z,10Z,13Z,16Z,19Z)) + Cytidine monophosphate
PG(20:4(5Z,8Z,11Z,14Z)/18:1(11Z)) + CDP-DG(22:6(4Z,7Z,10Z,13Z,16Z,19Z)/18:1(11Z)) => CL(20:4(5Z,8Z,11Z,14Z)/18:1(11Z)/22:6(4Z,7Z,10Z,13Z,16Z,19Z)/18:1(11Z)) + Cytidine monophosphate
PG(20:4(5Z,8Z,11Z,14Z)/18:1(11Z)) + CDP-DG(22:6(4Z,7Z,10Z,13Z,16Z,19Z)/18:1(9Z)) => CL(20:4(5Z,8Z,11Z,14Z)/18:1(11Z)/22:6(4Z,7Z,10Z,13Z,16Z,19Z)/18:1(9Z)) + Cytidine monophosphate
PG(20:4(5Z,8Z,11Z,14Z)/18:1(11Z)) + CDP-DG(22:6(4Z,7Z,10Z,13Z,16Z,19Z)/20:4(5Z,8Z,11Z,14Z)) => CL(20:4(5Z,8Z,11Z,14Z)/18:1(11Z)/22:6(4Z,7Z,10Z,13Z,16Z,19Z)/20:4(5Z,8Z,11Z,14Z)) + Cytidine monophosphate
PG(20:4(5Z,8Z,11Z,14Z)/18:1(11Z)) + CDP-DG(22:6(4Z,7Z,10Z,13Z,16Z,19Z)/22:6(4Z,7Z,10Z,13Z,16Z,19Z)) => CL(20:4(5Z,8Z,11Z,14Z)/18:1(11Z)/22:6(4Z,7Z,10Z,13Z,16Z,19Z)/22:6(4Z,7Z,10Z,13Z,16Z,19Z)) + Cytidine monophosphate
PG(20:4(5Z,8Z,11Z,14Z)/18:1(9Z)) + CDP-DG(20:4(5Z,8Z,11Z,14Z)/18:1(9Z)) => CL(20:4(5Z,8Z,11Z,14Z)/18:1(9Z)/20:4(5Z,8Z,11Z,14Z)/18:1(9Z)) + Cytidine monophosphate
PG(20:4(5Z,8Z,11Z,14Z)/18:1(9Z)) + CDP-DG(20:4(5Z,8Z,11Z,14Z)/18:2(9Z,12Z)) => CL(20:4(5Z,8Z,11Z,14Z)/18:1(9Z)/20:4(5Z,8Z,11Z,14Z)/18:2(9Z,12Z)) + Cytidine monophosphate
PG(20:4(5Z,8Z,11Z,14Z)/18:1(9Z)) + CDP-DG(20:4(5Z,8Z,11Z,14Z)/20:4(5Z,8Z,11Z,14Z)) => CL(20:4(5Z,8Z,11Z,14Z)/18:1(9Z)/20:4(5Z,8Z,11Z,14Z)/20:4(5Z,8Z,11Z,14Z)) + Cytidine monophosphate
PG(20:4(5Z,8Z,11Z,14Z)/18:1(9Z)) + CDP-DG(20:4(5Z,8Z,11Z,14Z)/22:5(4Z,7Z,10Z,13Z,16Z)) => CL(20:4(5Z,8Z,11Z,14Z)/18:1(9Z)/20:4(5Z,8Z,11Z,14Z)/22:5(4Z,7Z,10Z,13Z,16Z)) + Cytidine monophosphate
PG(20:4(5Z,8Z,11Z,14Z)/18:1(9Z)) + CDP-DG(20:4(5Z,8Z,11Z,14Z)/22:5(7Z,10Z,13Z,16Z,19Z)) => CL(20:4(5Z,8Z,11Z,14Z)/18:1(9Z)/20:4(5Z,8Z,11Z,14Z)/22:5(7Z,10Z,13Z,16Z,19Z)) + Cytidine monophosphate
PG(20:4(5Z,8Z,11Z,14Z)/18:1(9Z)) + CDP-DG(20:4(5Z,8Z,11Z,14Z)/22:6(4Z,7Z,10Z,13Z,16Z,19Z)) => CL(20:4(5Z,8Z,11Z,14Z)/18:1(9Z)/20:4(5Z,8Z,11Z,14Z)/22:6(4Z,7Z,10Z,13Z,16Z,19Z)) + Cytidine monophosphate
PG(20:4(5Z,8Z,11Z,14Z)/18:1(9Z)) + CDP-DG(22:5(4Z,7Z,10Z,13Z,16Z)/18:1(11Z)) => CL(20:4(5Z,8Z,11Z,14Z)/18:1(9Z)/22:5(4Z,7Z,10Z,13Z,16Z)/18:1(11Z)) + Cytidine monophosphate
PG(20:4(5Z,8Z,11Z,14Z)/18:1(9Z)) + CDP-DG(22:5(4Z,7Z,10Z,13Z,16Z)/18:1(9Z)) => CL(20:4(5Z,8Z,11Z,14Z)/18:1(9Z)/22:5(4Z,7Z,10Z,13Z,16Z)/18:1(9Z)) + Cytidine monophosphate
PG(20:4(5Z,8Z,11Z,14Z)/18:1(9Z)) + CDP-DG(22:5(4Z,7Z,10Z,13Z,16Z)/20:4(5Z,8Z,11Z,14Z)) => CL(20:4(5Z,8Z,11Z,14Z)/18:1(9Z)/22:5(4Z,7Z,10Z,13Z,16Z)/20:4(5Z,8Z,11Z,14Z)) + Cytidine monophosphate
PG(20:4(5Z,8Z,11Z,14Z)/18:1(9Z)) + CDP-DG(22:5(4Z,7Z,10Z,13Z,16Z)/22:5(4Z,7Z,10Z,13Z,16Z)) => CL(20:4(5Z,8Z,11Z,14Z)/18:1(9Z)/22:5(4Z,7Z,10Z,13Z,16Z)/22:5(4Z,7Z,10Z,13Z,16Z)) + Cytidine monophosphate
PG(20:4(5Z,8Z,11Z,14Z)/18:1(9Z)) + CDP-DG(22:5(4Z,7Z,10Z,13Z,16Z)/22:5(7Z,10Z,13Z,16Z,19Z)) => CL(20:4(5Z,8Z,11Z,14Z)/18:1(9Z)/22:5(4Z,7Z,10Z,13Z,16Z)/22:5(7Z,10Z,13Z,16Z,19Z)) + Cytidine monophosphate
PG(20:4(5Z,8Z,11Z,14Z)/18:1(9Z)) + CDP-DG(22:5(7Z,10Z,13Z,16Z,19Z)/18:1(11Z)) => CL(20:4(5Z,8Z,11Z,14Z)/18:1(9Z)/22:5(7Z,10Z,13Z,16Z,19Z)/18:1(11Z)) + Cytidine monophosphate
PG(20:4(5Z,8Z,11Z,14Z)/18:1(9Z)) + CDP-DG(22:5(7Z,10Z,13Z,16Z,19Z)/18:1(9Z)) => CL(20:4(5Z,8Z,11Z,14Z)/18:1(9Z)/22:5(7Z,10Z,13Z,16Z,19Z)/18:1(9Z)) + Cytidine monophosphate
PG(20:4(5Z,8Z,11Z,14Z)/18:1(9Z)) + CDP-DG(22:5(7Z,10Z,13Z,16Z,19Z)/20:4(5Z,8Z,11Z,14Z)) => CL(20:4(5Z,8Z,11Z,14Z)/18:1(9Z)/22:5(7Z,10Z,13Z,16Z,19Z)/20:4(5Z,8Z,11Z,14Z)) + Cytidine monophosphate
PG(20:4(5Z,8Z,11Z,14Z)/18:1(9Z)) + CDP-DG(22:5(7Z,10Z,13Z,16Z,19Z)/22:5(4Z,7Z,10Z,13Z,16Z)) => CL(20:4(5Z,8Z,11Z,14Z)/18:1(9Z)/22:5(7Z,10Z,13Z,16Z,19Z)/22:5(4Z,7Z,10Z,13Z,16Z)) + Cytidine monophosphate
PG(20:4(5Z,8Z,11Z,14Z)/18:1(9Z)) + CDP-DG(22:5(7Z,10Z,13Z,16Z,19Z)/22:5(7Z,10Z,13Z,16Z,19Z)) => CL(20:4(5Z,8Z,11Z,14Z)/18:1(9Z)/22:5(7Z,10Z,13Z,16Z,19Z)/22:5(7Z,10Z,13Z,16Z,19Z)) + Cytidine monophosphate
PG(20:4(5Z,8Z,11Z,14Z)/18:1(9Z)) + CDP-DG(22:6(4Z,7Z,10Z,13Z,16Z,19Z)/18:1(11Z)) => CL(20:4(5Z,8Z,11Z,14Z)/18:1(9Z)/22:6(4Z,7Z,10Z,13Z,16Z,19Z)/18:1(11Z)) + Cytidine monophosphate
PG(20:4(5Z,8Z,11Z,14Z)/18:1(9Z)) + CDP-DG(22:6(4Z,7Z,10Z,13Z,16Z,19Z)/18:1(9Z)) => CL(20:4(5Z,8Z,11Z,14Z)/18:1(9Z)/22:6(4Z,7Z,10Z,13Z,16Z,19Z)/18:1(9Z)) + Cytidine monophosphate
PG(20:4(5Z,8Z,11Z,14Z)/18:1(9Z)) + CDP-DG(22:6(4Z,7Z,10Z,13Z,16Z,19Z)/20:4(5Z,8Z,11Z,14Z)) => CL(20:4(5Z,8Z,11Z,14Z)/18:1(9Z)/22:6(4Z,7Z,10Z,13Z,16Z,19Z)/20:4(5Z,8Z,11Z,14Z)) + Cytidine monophosphate
PG(20:4(5Z,8Z,11Z,14Z)/18:1(9Z)) + CDP-DG(22:6(4Z,7Z,10Z,13Z,16Z,19Z)/22:6(4Z,7Z,10Z,13Z,16Z,19Z)) => CL(20:4(5Z,8Z,11Z,14Z)/18:1(9Z)/22:6(4Z,7Z,10Z,13Z,16Z,19Z)/22:6(4Z,7Z,10Z,13Z,16Z,19Z)) + Cytidine monophosphate